AGORA2 Helicobacter pylori GAMchJs124i: Beta-alanine metabolism
Organism: Helicobacter pylori GAMchJs124i
5 reactions and 5 genes.
Reactions are grouped by the subsystem they have in other AGORA2 strains.

1. Aminobutyraldehyde Dehydrogenase (ABUTD), EC 1.2.1.-, 1.2.1.19, 1.2.1.3
   4-Aminobutanal + Water + Nicotinamide adenine dinucleotide → 4-Aminobutanoate + 2 proton + Nicotinamide adenine dinucleotide - reduced  (cytoplasm)
   Genes: WP_002208084.1 or WP_001978053.1 or HMPREF1434_RS08070

2. 4-Aminobutyraldehyde:nad[c]+ oxidoreductase (ABUTR), EC 1.2.1.3
   4-Aminobutanal + Water + Nicotinamide adenine dinucleotide phosphate ⇌ 4-Aminobutanoate + 2 proton + Nicotinamide adenine dinucleotide phosphate - reduced  (cytoplasm)
   Genes: WP_002208084.1

3. Aspartate 1-Decarboxylase (ASP1DC), EC 4.1.1.11, 4.1.1.15
   L-aspartate + proton → beta-alanine + Carbon dioxide  (cytoplasm)
   Genes: 1159062.3.659.peg

4. beta-Alanyl-N(pai)-methyl-L-histidine hydrolase (BAMHH)
   Anserine + Water ⇌ 3-Methylhistidine + beta-alanine  (cytoplasm)
   Genes: HMPREF1434_RS09645

5. Beta-Aminopropion Aldehyde:NAD+ Oxidoreductase (BAMPPALDOX)
   beta-Aminopropion aldehyde + Water + Nicotinamide adenine dinucleotide → beta-alanine + 2 proton + Nicotinamide adenine dinucleotide - reduced  (cytoplasm)
   Genes: WP_002208084.1